Phosphotransferase system (PTS) - Pseudomonas putida HB3267
KEGG pathway ppuh02060
Organism: Pseudomonas putida HB3267 (Prokaryotes > Bacteria > other Gammaproteobacteria > Pseudomonas)
Genes are placed on KEGG's reference pathway by orthology. The organism may not use every step.
Class: Environmental Information Processing > Membrane transport

Interactions and regulation (reference wiring, genes placed by orthology)
  B479_04440 [fruB] activates B479_04450 [fruA] by phosphorylation.
  B479_04445 [fruK] is linked to beta-D-Fructose 1,6-bisphosphate (relation type not given).
  B479_25210 [ptsP] activates B479_05045 [ptsO] by phosphorylation.
  B479_05045 [ptsO] activates B479_05055 [ptsN] by phosphorylation.
  Nitrogen is linked to B479_05055 [ptsN] (relation type not given).

Genes
  B479_04440: mulitfunctional PTS system fructose-like transporter subunit IIA/phosphocarrier protein HPr/phosphoenolpyruvate-protein phosphotransferase [K23993; EC 2.7.3.9, 2.7.1.202]
  B479_04450: PTS system fructose-specific transporter subunits IIBC [K02770; EC 2.7.1.202]
  B479_04445: 1-phosphofructokinase [K00882; EC 2.7.1.56]
  B479_25210: phosphoenolpyruvate-protein phosphotransferase PtsP [K08484; EC 2.7.3.9]
  B479_05045: phosphotransferase system, phosphocarrier protein HPr [K08485]
  B479_05055: PTS transporter subunit IIA-like nitrogen-regulatory protein PtsN [K02806; EC 2.7.1.-]
